One subsystem of Lactobacillus johnsonii 16 (Tjmoutinho/Lactobacillus), a genome-scale metabolic model of Lactobacillus johnsonii 16: 7 reactions and 4 genes.
The model file names no subsystems; reactions are grouped by the subsystem or pathway that their identifiers have in BiGG, VMH, KEGG or MetaCyc, so a group may be only a fragment of its pathway.

- ATP + L-Lysine + UDP-N-acetylmuramoyl-L-alanyl-D-glutamate <-> ADP + Phosphate + H+ + UDP-N-acetylmuramoyl-L-alanyl-D-glutamyl-L-lysine in the cytosol. UDP-N-acetylmuramoyl-L-alanyl-D-glutamate:L-lysine gamma-ligase (ADP-forming) (EC 6.3.2.7), encoded by 1033983_._3_._peg_._583.
- H2O + Bactoprenyl diphosphate -> Phosphate + 2 H+ + Undecaprenylphosphate in the cytosol. Undecaprenyl-diphosphate phosphohydrolase (EC 3.6.1.27), no gene assigned.
- Undecaprenylphosphate + UDPMurAc(oyl-L-Ala-D-gamma-Glu-L-Lys-D-Ala-D-Ala) <-> UMP + MurAc(oyl-L-Ala-D-gamma-Glu-L-Lys-D-Ala-D-Ala)-diphospho- undecaprenol in the cytosol. UDPMurAc(oyl-L-Ala-D-gamma-Glu-L-Lys-D-Ala-D-Ala):undecaprenyl-phosphate phospho-N-acetylmuramoyl-pentapeptide-transferase (EC 2.7.8.13), encoded by 1033983_._3_._peg_._1114.
- Undecaprenylphosphate + UDP-N-acetylmuramoyl-L-alanyl-D-glutamyl-6-carboxy-L-lysyl-D-alanyl- D-alanine <-> UMP + Undecaprenyl-diphospho-N-acetylmuramoyl-L-alanyl-D-glutamyl-meso-2-6-diaminopimeloyl-D-alanyl-D-alanine in the cytosol. UDP-N-acetylmuramoyl-L-alanyl-gamma-D-glutamyl-meso-2,6-diaminopimeloyl-D-alanyl-D-alanine:undecaprenyl-phosphate phospho-N-acetylmuramoyl-pentapeptide-transferase (EC 2.7.8.13), encoded by 1033983_._3_._peg_._1114.
- UDP-N-acetylglucosamine + Undecaprenyl-diphospho-N-acetylmuramoyl-L-alanyl-D-glutamyl-meso-2-6-diaminopimeloyl-D-alanyl-D-alanine <-> UDP + Undecaprenyl-diphospho-N-acetylmuramoyl--N-acetylglucosamine-L-ala-D-glu-meso-2-6-diaminopimeloyl-D-ala-D-ala in the cytosol. UDP-N-acetyl-D-glucosamine:undecaprenyl-diphospho-N-acetylmuramoyl-L-alanyl-gamma-D-glutamyl-meso-2,6-diaminopimeloyl-D-alanyl-D-alanine 4-beta-N-acetylglucosaminlytransferase (EC 2.4.1.227), encoded by 1033983_._3_._peg_._1112.
- UDP-N-acetylglucosamine + MurAc(oyl-L-Ala-D-gamma-Glu-L-Lys-D-Ala-D-Ala)-diphospho- undecaprenol <-> UDP + Undecaprenyl-diphospho-N-acetylmuramoyl-(N-acetylglucosamine)-L-alanyl-gamma-D-glutamyl-L-lysyl-D-alanyl-D-alanine in the cytosol. UDP-N-acetyl-D-glucosamine:N-acetyl-alpha-D-muramyl(oyl-L-Ala-gamma-D-Glu-L-Lys-D-Ala-D-Ala)-diphosphoundecaprenol 4-beta-N-acetylglucosaminlytransferase (EC 2.4.1.227), encoded by 1033983_._3_._peg_._1112.
- ATP + NH3 + Undecaprenyl-diphospho-N-acetylmuramoyl-(N-acetylglucosamine)-L-alanyl-gamma-D-glutamyl-L-lysyl-D-alanyl-D-alanine -> ADP + Phosphate + H+ + Undecaprenyl-diphospho-N-acetylmuramoyl-(N-acetylglucosamine)-L-alanyl-D-isoglutaminyl-L-lysyl-D-alanyl-D-alanine in the cytosol. Undecaprenyl-diphospho-N-acetylmuramoyl-(N-acetylglucosamine)-L-alanyl-gamma-D-glutamyl-L-lysyl-D-alanyl-D-alanine:ammonia ligase (ADP-forming) (EC 6.3.5.-), encoded by 1033983_._3_._peg_._577.

Genes: 1033983_._3_._peg_._1112, 1033983_._3_._peg_._1114, 1033983_._3_._peg_._583, 1033983_._3_._peg_._577

Subsystem: Peptidoglycan biosynthesis